One subsystem of Bacteroidota (hariszaf/metabolic_toy_model), a genome-scale metabolic model of an organism or community that the file does not name: 11 reactions and 11 genes.
The model file names no subsystems; reactions are grouped by the subsystem or pathway that their identifiers have in BiGG, VMH, KEGG or MetaCyc, so a group may be only a fragment of its pathway.

1. ATP:D-tagatose-6-phosphate 1-phosphotransferase, EC 2.7.1.11, 2.7.1.144, 2.7.1.56
   ATP + D-Tagatose 6-phosphate → ADP + H+ + D-Tagatose 1,6-biphosphate  (cytosol)
   Genes: ENSB:9rCgKqY3OyRVym3

2. UDPglucose 4-epimerase, EC 5.1.3.2
   UDP-glucose ⇌ UDP-galactose  (cytosol)
   Genes: ENSB:4ebXag5phmfQEds or ENSB:7hROVE-C7jwCGbR or ENSB:ov6X0WXkP3VYp90 or ENSB:Y1k_F4-72KID2rc

3. UDPglucose:alpha-D-galactose-1-phosphate uridylyltransferase, EC 2.7.7.12
   UDP-glucose + D-Galactose 1-phosphate ⇌ UDP-galactose + Glucose-1-phosphate  (cytosol)
   Genes: ENSB:0nx_zDkafC9TlYQ

4. N-Acetyl-D-galactosamine 6-phosphate amidohydrolase, EC 3.5.1.25
   H2O + N-Acetyl-D-galactosamine 6-phosphate ⇌ Acetate + D-Galactosamine 6-phosphate  (cytosol)
   Genes: ENSB:lzLoTROGQ45fCzD

5. a-galactosidase (stachyose), EC 3.2.1.22
   H2O + Stachyose → Galactose + Melitose  (cytosol)
   Genes: ENSB:T92xxEmjB-2JYp5 or ENSB:LFgt7EtP0QObaBc

6. melibiose galactohydrolase, EC 3.2.1.22
   H2O + Melibiose ⇌ D-Glucose + Galactose  (cytosol)
   Genes: ENSB:T92xxEmjB-2JYp5 or ENSB:LFgt7EtP0QObaBc

7. ATP:D-galactose 1-phosphotransferase, EC 2.7.1.6
   ATP + Galactose → ADP + H+ + D-Galactose 1-phosphate  (cytosol)
   Genes: ENSB:aegzr5X6ZrSXC5S

8. UTP:alpha-D-galactose-1-phosphate uridylyltransferase, EC 2.7.7.10
   UTP + D-Galactose 1-phosphate → PPi + UDP-galactose  (cytosol)
   Genes: ENSB:0nx_zDkafC9TlYQ

9. Raffinose galactohydrolase, EC 3.2.1.22
   H2O + Melitose → Sucrose + Galactose  (cytosol)
   Genes: ENSB:T92xxEmjB-2JYp5 or ENSB:LFgt7EtP0QObaBc

10. sucrose glucohydrolase, EC 3.2.1.10, 3.2.1.20, 3.2.1.48
   H2O + Sucrose → D-Glucose + D-Fructose  (cytosol)
   Genes: ENSB:Z7U_8g-X5WySBvQ

11. rxn03838, EC 3.2.1.22
   H2O + Manninotriose → Galactose + Melibiose  (cytosol)
   Genes: ENSB:T92xxEmjB-2JYp5 or ENSB:LFgt7EtP0QObaBc

Genes: ENSB:9rCgKqY3OyRVym3, ENSB:4ebXag5phmfQEds, ENSB:7hROVE-C7jwCGbR, ENSB:ov6X0WXkP3VYp90, ENSB:Y1k_F4-72KID2rc, ENSB:Z7U_8g-X5WySBvQ, ENSB:T92xxEmjB-2JYp5, ENSB:LFgt7EtP0QObaBc, ENSB:0nx_zDkafC9TlYQ, ENSB:lzLoTROGQ45fCzD, ENSB:aegzr5X6ZrSXC5S

Subsystem: Galactose metabolism